Streptomycin biosynthesis in Methylocystis bryophila
Subsystem of mbry_add_from_modelseed_5 (xinlia/BuildGEM), a genome-scale metabolic model of Methylocystis bryophila. It holds 7 reactions.
The model file names no subsystems; reactions are grouped by the subsystem or pathway that their identifiers have in BiGG, VMH, KEGG or MetaCyc, so a group may be only a fragment of its pathway.

- Glucose-1-phosphate <=> beta-D-Glucose 6-phosphate in the cytosol. alpha-D-glucose 1,6-phosphomutase (EC 5.4.2.2), no gene assigned.
- ATP + D-Glucose => ADP + H+ + D-glucose-6-phosphate in the cytosol. ATP:D-glucose 6-phosphotransferase (EC 2.7.1.1, 2.7.1.2), no gene assigned.
- Inositol 3-phosphate + H2O => L-Inositol + Phosphate in the cytosol. 1D-myo-Inositol 3-phosphate phosphohydrolase (EC 3.1.3.25), no gene assigned.
- dTDP-rhamnose + NADP => dTDP-4-oxo-L-rhamnose + NADPH + H+ in the cytosol. dTDP-6-deoxy-L-mannose:NADP+ 4-oxidoreductase (EC 1.1.1.133), no gene assigned.
- Glucose-1-phosphate + TTP => PPi + dTDPglucose in the cytosol. dTTP:alpha-D-glucose-1-phosphate thymidylyltransferase (EC 2.7.7.24), no gene assigned.
- dTDPglucose => H2O + dTDP-4-oxo-6-deoxy-D-glucose in the cytosol. dTDPglucose 4,6-hydro-lyase (EC 4.2.1.46), no gene assigned.
- dTDP-4-oxo-6-deoxy-D-glucose => dTDP-4-oxo-L-rhamnose in the cytosol. dTDP-4-dehydro-6-deoxy-D-glucose 3,5-epimerase (EC 5.1.3.13), no gene assigned.